L-Lactaldehyde Degradation (Aerobic) (SMP0360071)

Organism: Pseudomonas monteilii NBRC 103158 = DSM 14164
Category: Metabolite Pathway / Metabolic
Propagated by homology from SMP0002085

Description:
(S)-lactaldehyde is derived from degradation of L-fucose and rhamnose. (S)-lactaldehyde is converted to lactic acid by lactaldehyde dehydrogenase with NAD as cofactor. L-lactate dehydrogenase dehydrogenates lactic acid to pyruvic acid for the pathway of glycolysis and pyruvate dehydrogenase.